1-D-2-2s-3 (bnsb-lab-iith/NAViFluX): Glyoxylate and dicarboxylate metabolism
Organism: Aspergillus fumigatus Af293
6 reactions and 12 genes.
The model file names no subsystems; reactions are grouped by the subsystem or pathway that their identifiers have in BiGG, VMH, KEGG or MetaCyc, so a group may be only a fragment of its pathway.

- H2O + NAD(+) + glycolaldehyde -> NADH + glycolate in the cytosol. glycolaldehyde:NAD+ oxidoreductase (EC 1.2.1.21), no gene assigned.
- NAD(+) + glycolate -> NADH + glyoxylate in the cytosol. Glycolate:NAD+ oxidoreductase (EC 1.1.1.26, 1.1.1.29), encoded by AFUA_4G11840 or AFUA_1G14400 or AFUA_6G10090.
- 2 H2O2 -> 2 H2O + oxygen in the cytosol. hydrogen-peroxide:hydrogen-peroxide oxidoreductase (EC 1.11.1.6, 1.11.1.21), encoded by AFUA_2G00200 or catA [AFUA_6G03890].
- 2 H2O2 -> 2 H2O + oxygen in the compartment p. hydrogen-peroxide:hydrogen-peroxide oxidoreductase (EC 1.11.1.6, 1.11.1.21), encoded by cat2 [AFUA_8G01670] or fgaCat [AFUA_2G18030].
- NAD(+) + glycine + tetrahydrofolate -> CO2 + NH3 + NADH + 5,10-methylenetetrahydrofolate in the mitochondrion. glycine synthase; glycine cleavage system (EC 1.4.4.2, 1.8.1.4, 2.1.2.10), encoded by AFUA_1G12070 and AFUA_1G10780 and AFUA_2G02100 and AFUA_4G03760.
- isocitrate -> succinate + glyoxylate in the cytosol. isocitrate glyoxylate-lyase (succinate-forming) (EC 4.1.3.1), encoded by AFUA_4G13510.